Fatty acid synthesis in Mus musculus (part 4 of 6)
Subsystem of Mus musculus (SchroederLabWSU/ecMMU1868-TPS), a genome-scale metabolic model of Mus musculus. It holds 1091 reactions and 60 genes.

568. Long-Chain-Fatty-Acid Coenzyme A Ligase (HMR_0385_EXP_1)
   13Z,16Z,19Z-Docosatrienoic Acid + ATP + CoA => 13Z,16Z,19Z-Docosatrienoyl Coenzyme A + AMP + Diphosphate  (cytoplasm)
   Genes: Acsl4

569. Long-Chain-Fatty-Acid Coenzyme A Ligase (HMR_0385_EXP_2)
   13Z,16Z,19Z-Docosatrienoic Acid + ATP + CoA => 13Z,16Z,19Z-Docosatrienoyl Coenzyme A + AMP + Diphosphate  (cytoplasm)
   Genes: Acsbg1

570. Long-Chain-Fatty-Acid Coenzyme A Ligase (HMR_0385_EXP_3)
   13Z,16Z,19Z-Docosatrienoic Acid + ATP + CoA => 13Z,16Z,19Z-Docosatrienoyl Coenzyme A + AMP + Diphosphate  (cytoplasm)
   Genes: Acsl3

571. Long-Chain-Fatty-Acid Coenzyme A Ligase (HMR_0385_EXP_4)
   13Z,16Z,19Z-Docosatrienoic Acid + ATP + CoA => 13Z,16Z,19Z-Docosatrienoyl Coenzyme A + AMP + Diphosphate  (cytoplasm)
   Genes: Acsbg2

572. Long-Chain-Fatty-Acid Coenzyme A Ligase (HMR_0385_EXP_5)
   13Z,16Z,19Z-Docosatrienoic Acid + ATP + CoA => 13Z,16Z,19Z-Docosatrienoyl Coenzyme A + AMP + Diphosphate  (cytoplasm)
   Genes: Slc27a2

573. Long-Chain-Fatty-Acid Coenzyme A Ligase (HMR_0385_EXP_6)
   13Z,16Z,19Z-Docosatrienoic Acid + ATP + CoA => 13Z,16Z,19Z-Docosatrienoyl Coenzyme A + AMP + Diphosphate  (cytoplasm)
   Genes: Acsl1

574. Long-Chain-Fatty-Acid Coenzyme A Ligase (HMR_0385_EXP_7)
   13Z,16Z,19Z-Docosatrienoic Acid + ATP + CoA => 13Z,16Z,19Z-Docosatrienoyl Coenzyme A + AMP + Diphosphate  (cytoplasm)
   Genes: Acsl6

575. Long-Chain-Fatty-Acid Coenzyme A Ligase (HMR_0385_EXP_8)
   13Z,16Z,19Z-Docosatrienoic Acid + ATP + CoA => 13Z,16Z,19Z-Docosatrienoyl Coenzyme A + AMP + Diphosphate  (cytoplasm)
   Genes: Acsl5

576. Long-Chain-Fatty-Acid Coenzyme A Ligase (HMR_0389_EXP_1)
   10Z,13Z,16Z,19Z-Docosatetraenoic Acid + ATP + CoA => 10Z,13Z,16Z,19Z-Docosatetraenoyl Coenzyme A + AMP + Diphosphate  (cytoplasm)
   Genes: Acsl4

577. Long-Chain-Fatty-Acid Coenzyme A Ligase (HMR_0389_EXP_2)
   10Z,13Z,16Z,19Z-Docosatetraenoic Acid + ATP + CoA => 10Z,13Z,16Z,19Z-Docosatetraenoyl Coenzyme A + AMP + Diphosphate  (cytoplasm)
   Genes: Acsbg1

578. Long-Chain-Fatty-Acid Coenzyme A Ligase (HMR_0389_EXP_3)
   10Z,13Z,16Z,19Z-Docosatetraenoic Acid + ATP + CoA => 10Z,13Z,16Z,19Z-Docosatetraenoyl Coenzyme A + AMP + Diphosphate  (cytoplasm)
   Genes: Acsl3

579. Long-Chain-Fatty-Acid Coenzyme A Ligase (HMR_0389_EXP_4)
   10Z,13Z,16Z,19Z-Docosatetraenoic Acid + ATP + CoA => 10Z,13Z,16Z,19Z-Docosatetraenoyl Coenzyme A + AMP + Diphosphate  (cytoplasm)
   Genes: Acsbg2

580. Long-Chain-Fatty-Acid Coenzyme A Ligase (HMR_0389_EXP_5)
   10Z,13Z,16Z,19Z-Docosatetraenoic Acid + ATP + CoA => 10Z,13Z,16Z,19Z-Docosatetraenoyl Coenzyme A + AMP + Diphosphate  (cytoplasm)
   Genes: Slc27a2

581. Long-Chain-Fatty-Acid Coenzyme A Ligase (HMR_0389_EXP_6)
   10Z,13Z,16Z,19Z-Docosatetraenoic Acid + ATP + CoA => 10Z,13Z,16Z,19Z-Docosatetraenoyl Coenzyme A + AMP + Diphosphate  (cytoplasm)
   Genes: Acsl1

582. Long-Chain-Fatty-Acid Coenzyme A Ligase (HMR_0389_EXP_7)
   10Z,13Z,16Z,19Z-Docosatetraenoic Acid + ATP + CoA => 10Z,13Z,16Z,19Z-Docosatetraenoyl Coenzyme A + AMP + Diphosphate  (cytoplasm)
   Genes: Acsl6

583. Long-Chain-Fatty-Acid Coenzyme A Ligase (HMR_0389_EXP_8)
   10Z,13Z,16Z,19Z-Docosatetraenoic Acid + ATP + CoA => 10Z,13Z,16Z,19Z-Docosatetraenoyl Coenzyme A + AMP + Diphosphate  (cytoplasm)
   Genes: Acsl5

584. Long-Chain-Fatty-Acid Coenzyme A Ligase (HMR_0393_EXP_1)
   12Z,15Z,18Z,21Z-Tetracosatetraenoic Acid + ATP + CoA => 12Z,15Z,18Z,21Z-Tetracosatetraenoyl Coenzyme A + AMP + Diphosphate  (cytoplasm)
   Genes: Acsl4

585. Long-Chain-Fatty-Acid Coenzyme A Ligase (HMR_0393_EXP_2)
   12Z,15Z,18Z,21Z-Tetracosatetraenoic Acid + ATP + CoA => 12Z,15Z,18Z,21Z-Tetracosatetraenoyl Coenzyme A + AMP + Diphosphate  (cytoplasm)
   Genes: Acsbg1

586. Long-Chain-Fatty-Acid Coenzyme A Ligase (HMR_0393_EXP_3)
   12Z,15Z,18Z,21Z-Tetracosatetraenoic Acid + ATP + CoA => 12Z,15Z,18Z,21Z-Tetracosatetraenoyl Coenzyme A + AMP + Diphosphate  (cytoplasm)
   Genes: Acsl3

587. Long-Chain-Fatty-Acid Coenzyme A Ligase (HMR_0393_EXP_4)
   12Z,15Z,18Z,21Z-Tetracosatetraenoic Acid + ATP + CoA => 12Z,15Z,18Z,21Z-Tetracosatetraenoyl Coenzyme A + AMP + Diphosphate  (cytoplasm)
   Genes: Acsbg2

588. Long-Chain-Fatty-Acid Coenzyme A Ligase (HMR_0393_EXP_5)
   12Z,15Z,18Z,21Z-Tetracosatetraenoic Acid + ATP + CoA => 12Z,15Z,18Z,21Z-Tetracosatetraenoyl Coenzyme A + AMP + Diphosphate  (cytoplasm)
   Genes: Slc27a2

589. Long-Chain-Fatty-Acid Coenzyme A Ligase (HMR_0393_EXP_6)
   12Z,15Z,18Z,21Z-Tetracosatetraenoic Acid + ATP + CoA => 12Z,15Z,18Z,21Z-Tetracosatetraenoyl Coenzyme A + AMP + Diphosphate  (cytoplasm)
   Genes: Acsl1

590. Long-Chain-Fatty-Acid Coenzyme A Ligase (HMR_0393_EXP_7)
   12Z,15Z,18Z,21Z-Tetracosatetraenoic Acid + ATP + CoA => 12Z,15Z,18Z,21Z-Tetracosatetraenoyl Coenzyme A + AMP + Diphosphate  (cytoplasm)
   Genes: Acsl6

591. Long-Chain-Fatty-Acid Coenzyme A Ligase (HMR_0393_EXP_8)
   12Z,15Z,18Z,21Z-Tetracosatetraenoic Acid + ATP + CoA => 12Z,15Z,18Z,21Z-Tetracosatetraenoyl Coenzyme A + AMP + Diphosphate  (cytoplasm)
   Genes: Acsl5

592. Long-Chain-Fatty-Acid Coenzyme A Ligase (HMR_0429_EXP_1)
   11Z,14Z-Eicosadienoic Acid + ATP + CoA => (11Z,14Z)-Icosadienoyl Coenzyme A + AMP + Diphosphate  (cytoplasm)
   Genes: Acsl4

593. Very-Long-Chain 3-Oxoacyl Coenzyme A Synthase (HMR_2433_EXP_1)
   (11Z,14Z)-Icosadienoyl Coenzyme A + H+ + Malonyl Coenzyme A => 3-Oxodocasa-Cis,Cis-13,16-Dienoyl Coenzyme A + CO2 + CoA  (cytoplasm)
   Genes: Elovl5

594. Very-Long-Chain 3-Oxoacyl Coenzyme A Reductase (HMR_2434)
   3-Oxodocasa-Cis,Cis-13,16-Dienoyl Coenzyme A + H+ + NADPH => (3S)-Hydroxy-Docasa-Cis,Cis-13,16-Dienoyl Coenzyme A + NADP+  (cytoplasm)
   Genes: Hsd17b12

595. Very-Long-Chain (3R)-3-Hydroxyacyl Coenzyme A Dehydratase (HMR_2435_EXP_1)
   (3S)-Hydroxy-Docasa-Cis,Cis-13,16-Dienoyl Coenzyme A => Trans,Cis,Cis-2,13,16-Docasatrienoyl Coenzyme A + H2O  (cytoplasm)
   Genes: Hacd3

596. Very-Long-Chain Enoyl Coenzyme A Reductase (HMR_2436_EXP_1)
   Trans,Cis,Cis-2,13,16-Docasatrienoyl Coenzyme A + H+ + NADPH => 13Z,16Z-Docosadienoyl Coenzyme A + NADP+  (cytoplasm)
   Genes: Tecr

597. Very-Long-Chain Enoyl Coenzyme A Reductase (HMR_2436_EXP_2)
   Trans,Cis,Cis-2,13,16-Docasatrienoyl Coenzyme A + H+ + NADPH => 13Z,16Z-Docosadienoyl Coenzyme A + NADP+  (cytoplasm)
   Genes: Tecrl

598. Very-Long-Chain (3R)-3-Hydroxyacyl Coenzyme A Dehydratase (HMR_2435_EXP_2)
   (3S)-Hydroxy-Docasa-Cis,Cis-13,16-Dienoyl Coenzyme A => Trans,Cis,Cis-2,13,16-Docasatrienoyl Coenzyme A + H2O  (cytoplasm)
   Genes: Higd2a

599. Very-Long-Chain (3R)-3-Hydroxyacyl Coenzyme A Dehydratase (HMR_2435_EXP_3)
   (3S)-Hydroxy-Docasa-Cis,Cis-13,16-Dienoyl Coenzyme A => Trans,Cis,Cis-2,13,16-Docasatrienoyl Coenzyme A + H2O  (cytoplasm)
   Genes: Hacd1

600. Very-Long-Chain (3R)-3-Hydroxyacyl Coenzyme A Dehydratase (HMR_2435_EXP_4)
   (3S)-Hydroxy-Docasa-Cis,Cis-13,16-Dienoyl Coenzyme A => Trans,Cis,Cis-2,13,16-Docasatrienoyl Coenzyme A + H2O  (cytoplasm)
   Genes: Hacd4

601. Very-Long-Chain (3R)-3-Hydroxyacyl Coenzyme A Dehydratase (HMR_2435_EXP_5)
   (3S)-Hydroxy-Docasa-Cis,Cis-13,16-Dienoyl Coenzyme A => Trans,Cis,Cis-2,13,16-Docasatrienoyl Coenzyme A + H2O  (cytoplasm)
   Genes: Hacd2

602. Very-Long-Chain 3-Oxoacyl Coenzyme A Synthase (HMR_2433_EXP_2)
   (11Z,14Z)-Icosadienoyl Coenzyme A + H+ + Malonyl Coenzyme A => 3-Oxodocasa-Cis,Cis-13,16-Dienoyl Coenzyme A + CO2 + CoA  (cytoplasm)
   Genes: Elovl1

603. Very-Long-Chain 3-Oxoacyl Coenzyme A Synthase (HMR_2433_EXP_3)
   (11Z,14Z)-Icosadienoyl Coenzyme A + H+ + Malonyl Coenzyme A => 3-Oxodocasa-Cis,Cis-13,16-Dienoyl Coenzyme A + CO2 + CoA  (cytoplasm)
   Genes: Elovl4

604. Very-Long-Chain 3-Oxoacyl Coenzyme A Synthase (HMR_2433_EXP_4)
   (11Z,14Z)-Icosadienoyl Coenzyme A + H+ + Malonyl Coenzyme A => 3-Oxodocasa-Cis,Cis-13,16-Dienoyl Coenzyme A + CO2 + CoA  (cytoplasm)
   Genes: Elovl3

605. Very-Long-Chain 3-Oxoacyl Coenzyme A Synthase (HMR_2433_EXP_5)
   (11Z,14Z)-Icosadienoyl Coenzyme A + H+ + Malonyl Coenzyme A => 3-Oxodocasa-Cis,Cis-13,16-Dienoyl Coenzyme A + CO2 + CoA  (cytoplasm)
   Genes: Elovl7

606. Very-Long-Chain 3-Oxoacyl Coenzyme A Synthase (HMR_2433_EXP_6)
   (11Z,14Z)-Icosadienoyl Coenzyme A + H+ + Malonyl Coenzyme A => 3-Oxodocasa-Cis,Cis-13,16-Dienoyl Coenzyme A + CO2 + CoA  (cytoplasm)
   Genes: Elovl6

607. Very-Long-Chain 3-Oxoacyl Coenzyme A Synthase (HMR_2433_EXP_7)
   (11Z,14Z)-Icosadienoyl Coenzyme A + H+ + Malonyl Coenzyme A => 3-Oxodocasa-Cis,Cis-13,16-Dienoyl Coenzyme A + CO2 + CoA  (cytoplasm)
   Genes: Elovl2

608. Long-Chain-Fatty-Acid Coenzyme A Ligase (HMR_0429_EXP_2)
   11Z,14Z-Eicosadienoic Acid + ATP + CoA => (11Z,14Z)-Icosadienoyl Coenzyme A + AMP + Diphosphate  (cytoplasm)
   Genes: Acsbg1

609. Long-Chain-Fatty-Acid Coenzyme A Ligase (HMR_0429_EXP_3)
   11Z,14Z-Eicosadienoic Acid + ATP + CoA => (11Z,14Z)-Icosadienoyl Coenzyme A + AMP + Diphosphate  (cytoplasm)
   Genes: Acsl3

610. Long-Chain-Fatty-Acid Coenzyme A Ligase (HMR_0429_EXP_4)
   11Z,14Z-Eicosadienoic Acid + ATP + CoA => (11Z,14Z)-Icosadienoyl Coenzyme A + AMP + Diphosphate  (cytoplasm)
   Genes: Acsbg2

611. Long-Chain-Fatty-Acid Coenzyme A Ligase (HMR_0429_EXP_5)
   11Z,14Z-Eicosadienoic Acid + ATP + CoA => (11Z,14Z)-Icosadienoyl Coenzyme A + AMP + Diphosphate  (cytoplasm)
   Genes: Slc27a2

612. Long-Chain-Fatty-Acid Coenzyme A Ligase (HMR_0429_EXP_6)
   11Z,14Z-Eicosadienoic Acid + ATP + CoA => (11Z,14Z)-Icosadienoyl Coenzyme A + AMP + Diphosphate  (cytoplasm)
   Genes: Acsl1

613. Long-Chain-Fatty-Acid Coenzyme A Ligase (HMR_0429_EXP_7)
   11Z,14Z-Eicosadienoic Acid + ATP + CoA => (11Z,14Z)-Icosadienoyl Coenzyme A + AMP + Diphosphate  (cytoplasm)
   Genes: Acsl6

614. Long-Chain-Fatty-Acid Coenzyme A Ligase (HMR_0429_EXP_8)
   11Z,14Z-Eicosadienoic Acid + ATP + CoA => (11Z,14Z)-Icosadienoyl Coenzyme A + AMP + Diphosphate  (cytoplasm)
   Genes: Acsl5

615. Long-Chain-Fatty-Acid Coenzyme A Ligase (HMR_0433_EXP_1)
   13Z,16Z-Docosadienoic Acid + ATP + CoA => 13Z,16Z-Docosadienoyl Coenzyme A + AMP + Diphosphate  (cytoplasm)
   Genes: Acsl4

616. Long-Chain-Fatty-Acid Coenzyme A Ligase (HMR_0433_EXP_2)
   13Z,16Z-Docosadienoic Acid + ATP + CoA => 13Z,16Z-Docosadienoyl Coenzyme A + AMP + Diphosphate  (cytoplasm)
   Genes: Acsbg1

617. Long-Chain-Fatty-Acid Coenzyme A Ligase (HMR_0433_EXP_3)
   13Z,16Z-Docosadienoic Acid + ATP + CoA => 13Z,16Z-Docosadienoyl Coenzyme A + AMP + Diphosphate  (cytoplasm)
   Genes: Acsl3

618. Long-Chain-Fatty-Acid Coenzyme A Ligase (HMR_0433_EXP_4)
   13Z,16Z-Docosadienoic Acid + ATP + CoA => 13Z,16Z-Docosadienoyl Coenzyme A + AMP + Diphosphate  (cytoplasm)
   Genes: Acsbg2

619. Long-Chain-Fatty-Acid Coenzyme A Ligase (HMR_0433_EXP_5)
   13Z,16Z-Docosadienoic Acid + ATP + CoA => 13Z,16Z-Docosadienoyl Coenzyme A + AMP + Diphosphate  (cytoplasm)
   Genes: Slc27a2

620. Long-Chain-Fatty-Acid Coenzyme A Ligase (HMR_0433_EXP_6)
   13Z,16Z-Docosadienoic Acid + ATP + CoA => 13Z,16Z-Docosadienoyl Coenzyme A + AMP + Diphosphate  (cytoplasm)
   Genes: Acsl1

621. Long-Chain-Fatty-Acid Coenzyme A Ligase (HMR_0433_EXP_7)
   13Z,16Z-Docosadienoic Acid + ATP + CoA => 13Z,16Z-Docosadienoyl Coenzyme A + AMP + Diphosphate  (cytoplasm)
   Genes: Acsl6

622. Long-Chain-Fatty-Acid Coenzyme A Ligase (HMR_0433_EXP_8)
   13Z,16Z-Docosadienoic Acid + ATP + CoA => 13Z,16Z-Docosadienoyl Coenzyme A + AMP + Diphosphate  (cytoplasm)
   Genes: Acsl5

623. Long-Chain-Fatty-Acid Coenzyme A Ligase (HMR_0437_EXP_1)
   10Z,13Z,16Z-Docosatriynoic Acid + ATP + CoA => 10Z,13Z,16Z-Docosatrienoyl Coenzyme A + AMP + Diphosphate  (cytoplasm)
   Genes: Acsl4

624. Long-Chain-Fatty-Acid Coenzyme A Ligase (HMR_0437_EXP_2)
   10Z,13Z,16Z-Docosatriynoic Acid + ATP + CoA => 10Z,13Z,16Z-Docosatrienoyl Coenzyme A + AMP + Diphosphate  (cytoplasm)
   Genes: Acsbg1

625. Long-Chain-Fatty-Acid Coenzyme A Ligase (HMR_0437_EXP_3)
   10Z,13Z,16Z-Docosatriynoic Acid + ATP + CoA => 10Z,13Z,16Z-Docosatrienoyl Coenzyme A + AMP + Diphosphate  (cytoplasm)
   Genes: Acsl3

626. Long-Chain-Fatty-Acid Coenzyme A Ligase (HMR_0437_EXP_4)
   10Z,13Z,16Z-Docosatriynoic Acid + ATP + CoA => 10Z,13Z,16Z-Docosatrienoyl Coenzyme A + AMP + Diphosphate  (cytoplasm)
   Genes: Acsbg2

627. Long-Chain-Fatty-Acid Coenzyme A Ligase (HMR_0437_EXP_5)
   10Z,13Z,16Z-Docosatriynoic Acid + ATP + CoA => 10Z,13Z,16Z-Docosatrienoyl Coenzyme A + AMP + Diphosphate  (cytoplasm)
   Genes: Slc27a2

628. Long-Chain-Fatty-Acid Coenzyme A Ligase (HMR_0437_EXP_6)
   10Z,13Z,16Z-Docosatriynoic Acid + ATP + CoA => 10Z,13Z,16Z-Docosatrienoyl Coenzyme A + AMP + Diphosphate  (cytoplasm)
   Genes: Acsl1

629. Long-Chain-Fatty-Acid Coenzyme A Ligase (HMR_0437_EXP_7)
   10Z,13Z,16Z-Docosatriynoic Acid + ATP + CoA => 10Z,13Z,16Z-Docosatrienoyl Coenzyme A + AMP + Diphosphate  (cytoplasm)
   Genes: Acsl6

630. Long-Chain-Fatty-Acid Coenzyme A Ligase (HMR_0437_EXP_8)
   10Z,13Z,16Z-Docosatriynoic Acid + ATP + CoA => 10Z,13Z,16Z-Docosatrienoyl Coenzyme A + AMP + Diphosphate  (cytoplasm)
   Genes: Acsl5

631. Very-Long-Chain 3-Oxoacyl Coenzyme A Synthase (HMR_2259_EXP_1)
   H+ + Heptadecanoyl Coenzyme A + Malonyl Coenzyme A => 3-Oxononadecanoyl Coenzyme A + CO2 + CoA  (cytoplasm)
   Genes: Elovl5

632. Very-Long-Chain 3-Oxoacyl Coenzyme A Reductase (HMR_2260)
   3-Oxononadecanoyl Coenzyme A + H+ + NADPH => 3-Hydroxynonadecanoyl Coenzyme A + NADP+  (cytoplasm)
   Genes: Hsd17b12

633. Very-Long-Chain (3R)-3-Hydroxyacyl Coenzyme A Dehydratase (HMR_2261_EXP_1)
   3-Hydroxynonadecanoyl Coenzyme A => (2E)-Nonadecenoyl Coenzyme A + H2O  (cytoplasm)
   Genes: Hacd3

634. Very-Long-Chain Enoyl Coenzyme A Reductase (HMR_2262_EXP_1)
   (2E)-Nonadecenoyl Coenzyme A + H+ + NADPH => Nonadecanoyl Coenzyme A + NADP+  (cytoplasm)
   Genes: Tecr

635. Very-Long-Chain Enoyl Coenzyme A Reductase (HMR_2262_EXP_2)
   (2E)-Nonadecenoyl Coenzyme A + H+ + NADPH => Nonadecanoyl Coenzyme A + NADP+  (cytoplasm)
   Genes: Tecrl

636. Very-Long-Chain (3R)-3-Hydroxyacyl Coenzyme A Dehydratase (HMR_2261_EXP_2)
   3-Hydroxynonadecanoyl Coenzyme A => (2E)-Nonadecenoyl Coenzyme A + H2O  (cytoplasm)
   Genes: Higd2a

637. Very-Long-Chain (3R)-3-Hydroxyacyl Coenzyme A Dehydratase (HMR_2261_EXP_3)
   3-Hydroxynonadecanoyl Coenzyme A => (2E)-Nonadecenoyl Coenzyme A + H2O  (cytoplasm)
   Genes: Hacd1

638. Very-Long-Chain (3R)-3-Hydroxyacyl Coenzyme A Dehydratase (HMR_2261_EXP_4)
   3-Hydroxynonadecanoyl Coenzyme A => (2E)-Nonadecenoyl Coenzyme A + H2O  (cytoplasm)
   Genes: Hacd4

639. Very-Long-Chain (3R)-3-Hydroxyacyl Coenzyme A Dehydratase (HMR_2261_EXP_5)
   3-Hydroxynonadecanoyl Coenzyme A => (2E)-Nonadecenoyl Coenzyme A + H2O  (cytoplasm)
   Genes: Hacd2

640. Very-Long-Chain 3-Oxoacyl Coenzyme A Synthase (HMR_2259_EXP_2)
   H+ + Heptadecanoyl Coenzyme A + Malonyl Coenzyme A => 3-Oxononadecanoyl Coenzyme A + CO2 + CoA  (cytoplasm)
   Genes: Elovl1

641. Very-Long-Chain 3-Oxoacyl Coenzyme A Synthase (HMR_2259_EXP_3)
   H+ + Heptadecanoyl Coenzyme A + Malonyl Coenzyme A => 3-Oxononadecanoyl Coenzyme A + CO2 + CoA  (cytoplasm)
   Genes: Elovl4

642. Very-Long-Chain 3-Oxoacyl Coenzyme A Synthase (HMR_2259_EXP_4)
   H+ + Heptadecanoyl Coenzyme A + Malonyl Coenzyme A => 3-Oxononadecanoyl Coenzyme A + CO2 + CoA  (cytoplasm)
   Genes: Elovl3

643. Very-Long-Chain 3-Oxoacyl Coenzyme A Synthase (HMR_2259_EXP_5)
   H+ + Heptadecanoyl Coenzyme A + Malonyl Coenzyme A => 3-Oxononadecanoyl Coenzyme A + CO2 + CoA  (cytoplasm)
   Genes: Elovl7

644. Very-Long-Chain 3-Oxoacyl Coenzyme A Synthase (HMR_2259_EXP_6)
   H+ + Heptadecanoyl Coenzyme A + Malonyl Coenzyme A => 3-Oxononadecanoyl Coenzyme A + CO2 + CoA  (cytoplasm)
   Genes: Elovl6

645. Very-Long-Chain 3-Oxoacyl Coenzyme A Synthase (HMR_2259_EXP_7)
   H+ + Heptadecanoyl Coenzyme A + Malonyl Coenzyme A => 3-Oxononadecanoyl Coenzyme A + CO2 + CoA  (cytoplasm)
   Genes: Elovl2

646. Stearoyl Coenzyme A 9-Desaturase (HMR_2288_EXP_1)
   H+ + Heptadecanoyl Coenzyme A + NADPH + Oxygen => 10Z-Heptadecenoyl Coenzyme A + 2 H2O + NADP+  (cytoplasm)
   Genes: Scd1

647. Stearoyl Coenzyme A 9-Desaturase (HMR_2288_EXP_2)
   H+ + Heptadecanoyl Coenzyme A + NADPH + Oxygen => 10Z-Heptadecenoyl Coenzyme A + 2 H2O + NADP+  (cytoplasm)
   Genes: Gm8091

648. Stearoyl Coenzyme A 9-Desaturase (HMR_2289_EXP_1)
   H+ + Heptadecanoyl Coenzyme A + NADPH + Oxygen => 9Z-Heptadecenoyl Coenzyme A + 2 H2O + NADP+  (cytoplasm)
   Genes: Scd1

649. Stearoyl Coenzyme A 9-Desaturase (HMR_2289_EXP_2)
   H+ + Heptadecanoyl Coenzyme A + NADPH + Oxygen => 9Z-Heptadecenoyl Coenzyme A + 2 H2O + NADP+  (cytoplasm)
   Genes: Gm8091

650. Linoleoyl Coenzyme A, Ferrocytochrome B5:Oxygen Oxidoreductase (6, 7 Cis-Dehydrogenating) (HMR_2368_EXP_1)
   H+ + Linoleic Coenzyme A + NADPH + Oxygen => 2 H2O + Gamma-Linolenoyl Coenzyme A + NADP+  (cytoplasm)
   Genes: Fads2

651. Linoleoyl Coenzyme A, Ferrocytochrome B5:Oxygen Oxidoreductase (6, 7 Cis-Dehydrogenating) (HMR_2368_EXP_2)
   H+ + Linoleic Coenzyme A + NADPH + Oxygen => 2 H2O + Gamma-Linolenoyl Coenzyme A + NADP+  (cytoplasm)
   Genes: Fads1

652. Linoleoyl Coenzyme A, Ferrocytochrome B5:Oxygen Oxidoreductase (6, 7 Cis-Dehydrogenating) (HMR_2368_EXP_3)
   H+ + Linoleic Coenzyme A + NADPH + Oxygen => 2 H2O + Gamma-Linolenoyl Coenzyme A + NADP+  (cytoplasm)
   Genes: Fads3

653. HMR 2374 (HMR_2374)
   3-Oxo-Dihomo-Gama-Linolenoyl Coenzyme A + H+ + NADPH => 3(S)-Hydroxy-Dihomo-Gama-Linolenoyl Coenzyme A + NADP+  (cytoplasm)

654. HMR 2376 (HMR_2376)
   3(S)-Hydroxy-Dihomo-Gama-Linolenoyl Coenzyme A => Trans-2-Cis,Cis,Cis-8,11,14-Eicosatetraenoyl Coenzyme A + H2O  (cytoplasm)

655. HMR 2391 (HMR_2391)
   2E,7Z,10Z,13Z,16Z-Docosapentaenoyl Coenzyme A + H+ + NADPH => Adrenoyl Coenzyme A + NADP+  (cytoplasm)

656. HMR 2403 (HMR_2403)
   H+ + NADPH + Oxygen + (9Z,12Z,15Z,18Z)-Tetracosatetraenoyl Coenzyme A => 2 H2O + NADP+ + Tetracosa-6,9,12,15,18-All-Cis-Pentaenoyl Coenzyme A  (cytoplasm)

657. HMR 2472 (HMR_2472_EXP_1)
   H+ + Alpha-Linolenoyl Coenzyme A + NADPH + Oxygen => 2 H2O + NADP+ + Stearidonoyl Coenzyme A  (cytoplasm)
   Genes: Fads2

658. HMR 2472 (HMR_2472_EXP_2)
   H+ + Alpha-Linolenoyl Coenzyme A + NADPH + Oxygen => 2 H2O + NADP+ + Stearidonoyl Coenzyme A  (cytoplasm)
   Genes: Fads1

659. HMR 2472 (HMR_2472_EXP_3)
   H+ + Alpha-Linolenoyl Coenzyme A + NADPH + Oxygen => 2 H2O + NADP+ + Stearidonoyl Coenzyme A  (cytoplasm)
   Genes: Fads3

660. Very-Long-Chain 3-Oxoacyl Coenzyme A Synthase (HMR_2530_EXP_1)
   H+ + Alpha-Linolenoyl Coenzyme A + Malonyl Coenzyme A => 3-Oxoeicosa-Cis,Cis,Cis-11,14,17-Trienoyl Coenzyme A + CO2 + CoA  (cytoplasm)
   Genes: Elovl5

661. Very-Long-Chain 3-Oxoacyl Coenzyme A Reductase (HMR_2533)
   3-Oxoeicosa-Cis,Cis,Cis-11,14,17-Trienoyl Coenzyme A + H+ + NADPH => (3S)-Hydroxy-Eicosa-Cis,Cis,Cis-11,14,17-Trienoyl Coenzyme A + NADP+  (cytoplasm)
   Genes: Hsd17b12

662. Very-Long-Chain (3R)-3-Hydroxyacyl Coenzyme A Dehydratase (HMR_2535_EXP_1)
   (3S)-Hydroxy-Eicosa-Cis,Cis,Cis-11,14,17-Trienoyl Coenzyme A => Trans,Cis,Cis,Cis-2,11,14,17-Eicosatetraenoyl Coenzyme A + H2O  (cytoplasm)
   Genes: Hacd3

663. Very-Long-Chain Enoyl Coenzyme A Reductase (HMR_2537_EXP_1)
   Trans,Cis,Cis,Cis-2,11,14,17-Eicosatetraenoyl Coenzyme A + H+ + NADPH => 11Z,14Z,17Z-Eicosatrienoyl Coenzyme A + NADP+  (cytoplasm)
   Genes: Tecr

664. Very-Long-Chain Enoyl Coenzyme A Reductase (HMR_2537_EXP_2)
   Trans,Cis,Cis,Cis-2,11,14,17-Eicosatetraenoyl Coenzyme A + H+ + NADPH => 11Z,14Z,17Z-Eicosatrienoyl Coenzyme A + NADP+  (cytoplasm)
   Genes: Tecrl

665. Very-Long-Chain (3R)-3-Hydroxyacyl Coenzyme A Dehydratase (HMR_2535_EXP_2)
   (3S)-Hydroxy-Eicosa-Cis,Cis,Cis-11,14,17-Trienoyl Coenzyme A => Trans,Cis,Cis,Cis-2,11,14,17-Eicosatetraenoyl Coenzyme A + H2O  (cytoplasm)
   Genes: Higd2a

666. Very-Long-Chain (3R)-3-Hydroxyacyl Coenzyme A Dehydratase (HMR_2535_EXP_3)
   (3S)-Hydroxy-Eicosa-Cis,Cis,Cis-11,14,17-Trienoyl Coenzyme A => Trans,Cis,Cis,Cis-2,11,14,17-Eicosatetraenoyl Coenzyme A + H2O  (cytoplasm)
   Genes: Hacd1

667. Very-Long-Chain (3R)-3-Hydroxyacyl Coenzyme A Dehydratase (HMR_2535_EXP_4)
   (3S)-Hydroxy-Eicosa-Cis,Cis,Cis-11,14,17-Trienoyl Coenzyme A => Trans,Cis,Cis,Cis-2,11,14,17-Eicosatetraenoyl Coenzyme A + H2O  (cytoplasm)
   Genes: Hacd4

668. Very-Long-Chain (3R)-3-Hydroxyacyl Coenzyme A Dehydratase (HMR_2535_EXP_5)
   (3S)-Hydroxy-Eicosa-Cis,Cis,Cis-11,14,17-Trienoyl Coenzyme A => Trans,Cis,Cis,Cis-2,11,14,17-Eicosatetraenoyl Coenzyme A + H2O  (cytoplasm)
   Genes: Hacd2

669. Very-Long-Chain 3-Oxoacyl Coenzyme A Synthase (HMR_2530_EXP_2)
   H+ + Alpha-Linolenoyl Coenzyme A + Malonyl Coenzyme A => 3-Oxoeicosa-Cis,Cis,Cis-11,14,17-Trienoyl Coenzyme A + CO2 + CoA  (cytoplasm)
   Genes: Elovl1

670. Very-Long-Chain 3-Oxoacyl Coenzyme A Synthase (HMR_2530_EXP_3)
   H+ + Alpha-Linolenoyl Coenzyme A + Malonyl Coenzyme A => 3-Oxoeicosa-Cis,Cis,Cis-11,14,17-Trienoyl Coenzyme A + CO2 + CoA  (cytoplasm)
   Genes: Elovl4

671. Very-Long-Chain 3-Oxoacyl Coenzyme A Synthase (HMR_2530_EXP_4)
   H+ + Alpha-Linolenoyl Coenzyme A + Malonyl Coenzyme A => 3-Oxoeicosa-Cis,Cis,Cis-11,14,17-Trienoyl Coenzyme A + CO2 + CoA  (cytoplasm)
   Genes: Elovl3

672. Very-Long-Chain 3-Oxoacyl Coenzyme A Synthase (HMR_2530_EXP_5)
   H+ + Alpha-Linolenoyl Coenzyme A + Malonyl Coenzyme A => 3-Oxoeicosa-Cis,Cis,Cis-11,14,17-Trienoyl Coenzyme A + CO2 + CoA  (cytoplasm)
   Genes: Elovl7

673. Very-Long-Chain 3-Oxoacyl Coenzyme A Synthase (HMR_2530_EXP_6)
   H+ + Alpha-Linolenoyl Coenzyme A + Malonyl Coenzyme A => 3-Oxoeicosa-Cis,Cis,Cis-11,14,17-Trienoyl Coenzyme A + CO2 + CoA  (cytoplasm)
   Genes: Elovl6

674. Very-Long-Chain 3-Oxoacyl Coenzyme A Synthase (HMR_2530_EXP_7)
   H+ + Alpha-Linolenoyl Coenzyme A + Malonyl Coenzyme A => 3-Oxoeicosa-Cis,Cis,Cis-11,14,17-Trienoyl Coenzyme A + CO2 + CoA  (cytoplasm)
   Genes: Elovl2

675. Prostaglandin-Endoperoxide Synthase (HMR_2581_EXP_1)
   H+ + NADPH + 2 Oxygen + Timnodonic Acid C20:5, N-3 => Prostaglandin H3 + H2O + NADP+  (cytoplasm)
   Genes: Ptgs2

676. Prostaglandin-Endoperoxide Synthase (HMR_2581_EXP_2)
   H+ + NADPH + 2 Oxygen + Timnodonic Acid C20:5, N-3 => Prostaglandin H3 + H2O + NADP+  (cytoplasm)
   Genes: Ptgs1

677. Prostaglandin-Endoperoxide Synthase (HMR_2581_EXP_3)
   H+ + NADPH + 2 Oxygen + Timnodonic Acid C20:5, N-3 => Prostaglandin H3 + H2O + NADP+  (cytoplasm)
   Genes: Tbcb

678. Long-Chain-Fatty-Acid Coenzyme A Ligase (HMR_2942_EXP_1)
   ATP + CoA + Dodecanoic Acid => AMP + Lauroyl Coenzyme A + Diphosphate  (endoplasmic_reticulum)
   Genes: Acsl4

679. Long-Chain-Fatty-Acid Coenzyme A Ligase (HMR_2942_EXP_2)
   ATP + CoA + Dodecanoic Acid => AMP + Lauroyl Coenzyme A + Diphosphate  (endoplasmic_reticulum)
   Genes: Acsbg1

680. Long-Chain-Fatty-Acid Coenzyme A Ligase (HMR_2942_EXP_3)
   ATP + CoA + Dodecanoic Acid => AMP + Lauroyl Coenzyme A + Diphosphate  (endoplasmic_reticulum)
   Genes: Acsl3

681. Long-Chain-Fatty-Acid Coenzyme A Ligase (HMR_2942_EXP_4)
   ATP + CoA + Dodecanoic Acid => AMP + Lauroyl Coenzyme A + Diphosphate  (endoplasmic_reticulum)
   Genes: Acsbg2

682. Long-Chain-Fatty-Acid Coenzyme A Ligase (HMR_2942_EXP_5)
   ATP + CoA + Dodecanoic Acid => AMP + Lauroyl Coenzyme A + Diphosphate  (endoplasmic_reticulum)
   Genes: Slc27a2

683. Long-Chain-Fatty-Acid Coenzyme A Ligase (HMR_2942_EXP_6)
   ATP + CoA + Dodecanoic Acid => AMP + Lauroyl Coenzyme A + Diphosphate  (endoplasmic_reticulum)
   Genes: Acsl1

684. Long-Chain-Fatty-Acid Coenzyme A Ligase (HMR_2942_EXP_7)
   ATP + CoA + Dodecanoic Acid => AMP + Lauroyl Coenzyme A + Diphosphate  (endoplasmic_reticulum)
   Genes: Acsl6

685. Long-Chain-Fatty-Acid Coenzyme A Ligase (HMR_2942_EXP_8)
   ATP + CoA + Dodecanoic Acid => AMP + Lauroyl Coenzyme A + Diphosphate  (endoplasmic_reticulum)
   Genes: Acsl5

686. Long-Chain-Fatty-Acid Coenzyme A Ligase (HMR_2943_EXP_1)
   Tridecanoic Acid + ATP + CoA => Tridecanoyl Coenzyme A + AMP + Diphosphate  (endoplasmic_reticulum)
   Genes: Acsl4

687. Long-Chain-Fatty-Acid Coenzyme A Ligase (HMR_2943_EXP_2)
   Tridecanoic Acid + ATP + CoA => Tridecanoyl Coenzyme A + AMP + Diphosphate  (endoplasmic_reticulum)
   Genes: Acsbg1

688. Long-Chain-Fatty-Acid Coenzyme A Ligase (HMR_2943_EXP_3)
   Tridecanoic Acid + ATP + CoA => Tridecanoyl Coenzyme A + AMP + Diphosphate  (endoplasmic_reticulum)
   Genes: Acsl3

689. Long-Chain-Fatty-Acid Coenzyme A Ligase (HMR_2943_EXP_4)
   Tridecanoic Acid + ATP + CoA => Tridecanoyl Coenzyme A + AMP + Diphosphate  (endoplasmic_reticulum)
   Genes: Acsbg2

690. Long-Chain-Fatty-Acid Coenzyme A Ligase (HMR_2943_EXP_5)
   Tridecanoic Acid + ATP + CoA => Tridecanoyl Coenzyme A + AMP + Diphosphate  (endoplasmic_reticulum)
   Genes: Slc27a2

691. Long-Chain-Fatty-Acid Coenzyme A Ligase (HMR_2943_EXP_6)
   Tridecanoic Acid + ATP + CoA => Tridecanoyl Coenzyme A + AMP + Diphosphate  (endoplasmic_reticulum)
   Genes: Acsl1

692. Long-Chain-Fatty-Acid Coenzyme A Ligase (HMR_2943_EXP_7)
   Tridecanoic Acid + ATP + CoA => Tridecanoyl Coenzyme A + AMP + Diphosphate  (endoplasmic_reticulum)
   Genes: Acsl6

693. Long-Chain-Fatty-Acid Coenzyme A Ligase (HMR_2943_EXP_8)
   Tridecanoic Acid + ATP + CoA => Tridecanoyl Coenzyme A + AMP + Diphosphate  (endoplasmic_reticulum)
   Genes: Acsl5

694. Long-Chain-Fatty-Acid Coenzyme A Ligase (HMR_2944_EXP_1)
   ATP + CoA + Tetradecanoic Acid => AMP + Diphosphate + Myristoyl Coenzyme A  (endoplasmic_reticulum)
   Genes: Acsl4

695. Long-Chain-Fatty-Acid Coenzyme A Ligase (HMR_2944_EXP_2)
   ATP + CoA + Tetradecanoic Acid => AMP + Diphosphate + Myristoyl Coenzyme A  (endoplasmic_reticulum)
   Genes: Acsbg1

696. Long-Chain-Fatty-Acid Coenzyme A Ligase (HMR_2944_EXP_3)
   ATP + CoA + Tetradecanoic Acid => AMP + Diphosphate + Myristoyl Coenzyme A  (endoplasmic_reticulum)
   Genes: Acsl3

697. Long-Chain-Fatty-Acid Coenzyme A Ligase (HMR_2944_EXP_4)
   ATP + CoA + Tetradecanoic Acid => AMP + Diphosphate + Myristoyl Coenzyme A  (endoplasmic_reticulum)
   Genes: Acsbg2

698. Long-Chain-Fatty-Acid Coenzyme A Ligase (HMR_2944_EXP_5)
   ATP + CoA + Tetradecanoic Acid => AMP + Diphosphate + Myristoyl Coenzyme A  (endoplasmic_reticulum)
   Genes: Slc27a2

699. Long-Chain-Fatty-Acid Coenzyme A Ligase (HMR_2944_EXP_6)
   ATP + CoA + Tetradecanoic Acid => AMP + Diphosphate + Myristoyl Coenzyme A  (endoplasmic_reticulum)
   Genes: Acsl1

700. Long-Chain-Fatty-Acid Coenzyme A Ligase (HMR_2944_EXP_7)
   ATP + CoA + Tetradecanoic Acid => AMP + Diphosphate + Myristoyl Coenzyme A  (endoplasmic_reticulum)
   Genes: Acsl6

701. Long-Chain-Fatty-Acid Coenzyme A Ligase (HMR_2944_EXP_8)
   ATP + CoA + Tetradecanoic Acid => AMP + Diphosphate + Myristoyl Coenzyme A  (endoplasmic_reticulum)
   Genes: Acsl5

702. Long-Chain-Fatty-Acid Coenzyme A Ligase (HMR_2945_EXP_1)
   5Z-Tetradecenoic Acid + ATP + CoA => 5Z-Tetradecenoyl Coenzyme A + AMP + Diphosphate  (endoplasmic_reticulum)
   Genes: Acsl4

703. Long-Chain-Fatty-Acid Coenzyme A Ligase (HMR_2945_EXP_2)
   5Z-Tetradecenoic Acid + ATP + CoA => 5Z-Tetradecenoyl Coenzyme A + AMP + Diphosphate  (endoplasmic_reticulum)
   Genes: Acsbg1

704. Long-Chain-Fatty-Acid Coenzyme A Ligase (HMR_2945_EXP_3)
   5Z-Tetradecenoic Acid + ATP + CoA => 5Z-Tetradecenoyl Coenzyme A + AMP + Diphosphate  (endoplasmic_reticulum)
   Genes: Acsl3

705. Long-Chain-Fatty-Acid Coenzyme A Ligase (HMR_2945_EXP_4)
   5Z-Tetradecenoic Acid + ATP + CoA => 5Z-Tetradecenoyl Coenzyme A + AMP + Diphosphate  (endoplasmic_reticulum)
   Genes: Acsbg2

706. Long-Chain-Fatty-Acid Coenzyme A Ligase (HMR_2945_EXP_5)
   5Z-Tetradecenoic Acid + ATP + CoA => 5Z-Tetradecenoyl Coenzyme A + AMP + Diphosphate  (endoplasmic_reticulum)
   Genes: Slc27a2

707. Long-Chain-Fatty-Acid Coenzyme A Ligase (HMR_2945_EXP_6)
   5Z-Tetradecenoic Acid + ATP + CoA => 5Z-Tetradecenoyl Coenzyme A + AMP + Diphosphate  (endoplasmic_reticulum)
   Genes: Acsl1

708. Long-Chain-Fatty-Acid Coenzyme A Ligase (HMR_2945_EXP_7)
   5Z-Tetradecenoic Acid + ATP + CoA => 5Z-Tetradecenoyl Coenzyme A + AMP + Diphosphate  (endoplasmic_reticulum)
   Genes: Acsl6

709. Long-Chain-Fatty-Acid Coenzyme A Ligase (HMR_2945_EXP_8)
   5Z-Tetradecenoic Acid + ATP + CoA => 5Z-Tetradecenoyl Coenzyme A + AMP + Diphosphate  (endoplasmic_reticulum)
   Genes: Acsl5

710. Long-Chain-Fatty-Acid Coenzyme A Ligase (HMR_2946_EXP_1)
   ATP + CoA + 9E-Tetradecenoic Acid (N-C14:1) => 9E-Tetradecenoyl Coenzyme A + AMP + Diphosphate  (endoplasmic_reticulum)
   Genes: Acsl4

711. Long-Chain-Fatty-Acid Coenzyme A Ligase (HMR_2946_EXP_2)
   ATP + CoA + 9E-Tetradecenoic Acid (N-C14:1) => 9E-Tetradecenoyl Coenzyme A + AMP + Diphosphate  (endoplasmic_reticulum)
   Genes: Acsbg1

712. Long-Chain-Fatty-Acid Coenzyme A Ligase (HMR_2946_EXP_3)
   ATP + CoA + 9E-Tetradecenoic Acid (N-C14:1) => 9E-Tetradecenoyl Coenzyme A + AMP + Diphosphate  (endoplasmic_reticulum)
   Genes: Acsl3

713. Long-Chain-Fatty-Acid Coenzyme A Ligase (HMR_2946_EXP_4)
   ATP + CoA + 9E-Tetradecenoic Acid (N-C14:1) => 9E-Tetradecenoyl Coenzyme A + AMP + Diphosphate  (endoplasmic_reticulum)
   Genes: Acsbg2

714. Long-Chain-Fatty-Acid Coenzyme A Ligase (HMR_2946_EXP_5)
   ATP + CoA + 9E-Tetradecenoic Acid (N-C14:1) => 9E-Tetradecenoyl Coenzyme A + AMP + Diphosphate  (endoplasmic_reticulum)
   Genes: Slc27a2

715. Long-Chain-Fatty-Acid Coenzyme A Ligase (HMR_2946_EXP_6)
   ATP + CoA + 9E-Tetradecenoic Acid (N-C14:1) => 9E-Tetradecenoyl Coenzyme A + AMP + Diphosphate  (endoplasmic_reticulum)
   Genes: Acsl1

716. Long-Chain-Fatty-Acid Coenzyme A Ligase (HMR_2946_EXP_7)
   ATP + CoA + 9E-Tetradecenoic Acid (N-C14:1) => 9E-Tetradecenoyl Coenzyme A + AMP + Diphosphate  (endoplasmic_reticulum)
   Genes: Acsl6

717. Long-Chain-Fatty-Acid Coenzyme A Ligase (HMR_2946_EXP_8)
   ATP + CoA + 9E-Tetradecenoic Acid (N-C14:1) => 9E-Tetradecenoyl Coenzyme A + AMP + Diphosphate  (endoplasmic_reticulum)
   Genes: Acsl5

718. Long-Chain-Fatty-Acid Coenzyme A Ligase (HMR_2947_EXP_1)
   7Z-Tetradecenoic Acid + ATP + CoA => Cis-Myrist-7-Enoyl Coenzyme A + AMP + Diphosphate  (endoplasmic_reticulum)
   Genes: Acsl4

719. Long-Chain-Fatty-Acid Coenzyme A Ligase (HMR_2947_EXP_2)
   7Z-Tetradecenoic Acid + ATP + CoA => Cis-Myrist-7-Enoyl Coenzyme A + AMP + Diphosphate  (endoplasmic_reticulum)
   Genes: Acsbg1

720. Long-Chain-Fatty-Acid Coenzyme A Ligase (HMR_2947_EXP_3)
   7Z-Tetradecenoic Acid + ATP + CoA => Cis-Myrist-7-Enoyl Coenzyme A + AMP + Diphosphate  (endoplasmic_reticulum)
   Genes: Acsl3

721. Long-Chain-Fatty-Acid Coenzyme A Ligase (HMR_2947_EXP_4)
   7Z-Tetradecenoic Acid + ATP + CoA => Cis-Myrist-7-Enoyl Coenzyme A + AMP + Diphosphate  (endoplasmic_reticulum)
   Genes: Acsbg2

722. Long-Chain-Fatty-Acid Coenzyme A Ligase (HMR_2947_EXP_5)
   7Z-Tetradecenoic Acid + ATP + CoA => Cis-Myrist-7-Enoyl Coenzyme A + AMP + Diphosphate  (endoplasmic_reticulum)
   Genes: Slc27a2

723. Long-Chain-Fatty-Acid Coenzyme A Ligase (HMR_2947_EXP_6)
   7Z-Tetradecenoic Acid + ATP + CoA => Cis-Myrist-7-Enoyl Coenzyme A + AMP + Diphosphate  (endoplasmic_reticulum)
   Genes: Acsl1

724. Long-Chain-Fatty-Acid Coenzyme A Ligase (HMR_2947_EXP_7)
   7Z-Tetradecenoic Acid + ATP + CoA => Cis-Myrist-7-Enoyl Coenzyme A + AMP + Diphosphate  (endoplasmic_reticulum)
   Genes: Acsl6

725. Long-Chain-Fatty-Acid Coenzyme A Ligase (HMR_2947_EXP_8)
   7Z-Tetradecenoic Acid + ATP + CoA => Cis-Myrist-7-Enoyl Coenzyme A + AMP + Diphosphate  (endoplasmic_reticulum)
   Genes: Acsl5

726. Long-Chain-Fatty-Acid Coenzyme A Ligase (HMR_2948_EXP_1)
   ATP + CoA + Pentadecanoic Acid => AMP + Diphosphate + Pentadecanoyl Coenzyme A  (endoplasmic_reticulum)
   Genes: Acsl4

727. Long-Chain-Fatty-Acid Coenzyme A Ligase (HMR_2948_EXP_2)
   ATP + CoA + Pentadecanoic Acid => AMP + Diphosphate + Pentadecanoyl Coenzyme A  (endoplasmic_reticulum)
   Genes: Acsbg1

728. Long-Chain-Fatty-Acid Coenzyme A Ligase (HMR_2948_EXP_3)
   ATP + CoA + Pentadecanoic Acid => AMP + Diphosphate + Pentadecanoyl Coenzyme A  (endoplasmic_reticulum)
   Genes: Acsl3

729. Long-Chain-Fatty-Acid Coenzyme A Ligase (HMR_2948_EXP_4)
   ATP + CoA + Pentadecanoic Acid => AMP + Diphosphate + Pentadecanoyl Coenzyme A  (endoplasmic_reticulum)
   Genes: Acsbg2

730. Long-Chain-Fatty-Acid Coenzyme A Ligase (HMR_2948_EXP_5)
   ATP + CoA + Pentadecanoic Acid => AMP + Diphosphate + Pentadecanoyl Coenzyme A  (endoplasmic_reticulum)
   Genes: Slc27a2

731. Long-Chain-Fatty-Acid Coenzyme A Ligase (HMR_2948_EXP_6)
   ATP + CoA + Pentadecanoic Acid => AMP + Diphosphate + Pentadecanoyl Coenzyme A  (endoplasmic_reticulum)
   Genes: Acsl1

732. Long-Chain-Fatty-Acid Coenzyme A Ligase (HMR_2948_EXP_7)
   ATP + CoA + Pentadecanoic Acid => AMP + Diphosphate + Pentadecanoyl Coenzyme A  (endoplasmic_reticulum)
   Genes: Acsl6

733. Long-Chain-Fatty-Acid Coenzyme A Ligase (HMR_2948_EXP_8)
   ATP + CoA + Pentadecanoic Acid => AMP + Diphosphate + Pentadecanoyl Coenzyme A  (endoplasmic_reticulum)
   Genes: Acsl5

734. Long-Chain-Fatty-Acid Coenzyme A Ligase (HMR_2951_EXP_1)
   7Z-Hexadecenoic Acid + ATP + CoA => 7Z-Hexadecenoyl Coenzyme A + AMP + Diphosphate  (endoplasmic_reticulum)
   Genes: Acsl4

735. Long-Chain-Fatty-Acid Coenzyme A Ligase (HMR_2951_EXP_2)
   7Z-Hexadecenoic Acid + ATP + CoA => 7Z-Hexadecenoyl Coenzyme A + AMP + Diphosphate  (endoplasmic_reticulum)
   Genes: Acsbg1

736. Long-Chain-Fatty-Acid Coenzyme A Ligase (HMR_2951_EXP_3)
   7Z-Hexadecenoic Acid + ATP + CoA => 7Z-Hexadecenoyl Coenzyme A + AMP + Diphosphate  (endoplasmic_reticulum)
   Genes: Acsl3

737. Long-Chain-Fatty-Acid Coenzyme A Ligase (HMR_2951_EXP_4)
   7Z-Hexadecenoic Acid + ATP + CoA => 7Z-Hexadecenoyl Coenzyme A + AMP + Diphosphate  (endoplasmic_reticulum)
   Genes: Acsbg2

738. Long-Chain-Fatty-Acid Coenzyme A Ligase (HMR_2951_EXP_5)
   7Z-Hexadecenoic Acid + ATP + CoA => 7Z-Hexadecenoyl Coenzyme A + AMP + Diphosphate  (endoplasmic_reticulum)
   Genes: Slc27a2

739. Long-Chain-Fatty-Acid Coenzyme A Ligase (HMR_2951_EXP_6)
   7Z-Hexadecenoic Acid + ATP + CoA => 7Z-Hexadecenoyl Coenzyme A + AMP + Diphosphate  (endoplasmic_reticulum)
   Genes: Acsl1

740. Long-Chain-Fatty-Acid Coenzyme A Ligase (HMR_2951_EXP_7)
   7Z-Hexadecenoic Acid + ATP + CoA => 7Z-Hexadecenoyl Coenzyme A + AMP + Diphosphate  (endoplasmic_reticulum)
   Genes: Acsl6

741. Long-Chain-Fatty-Acid Coenzyme A Ligase (HMR_2951_EXP_8)
   7Z-Hexadecenoic Acid + ATP + CoA => 7Z-Hexadecenoyl Coenzyme A + AMP + Diphosphate  (endoplasmic_reticulum)
   Genes: Acsl5

742. Long-Chain-Fatty-Acid Coenzyme A Ligase (HMR_2954_EXP_1)
   ATP + CoA + Margaric Acid => AMP + Heptadecanoyl Coenzyme A + Diphosphate  (endoplasmic_reticulum)
   Genes: Acsl4

743. Long-Chain-Fatty-Acid Coenzyme A Ligase (HMR_2954_EXP_2)
   ATP + CoA + Margaric Acid => AMP + Heptadecanoyl Coenzyme A + Diphosphate  (endoplasmic_reticulum)
   Genes: Acsbg1